pyrimidine deoxyribonucleotides de novo biosynthesis III in Streptococcus anginosus C238
Subsystem of Generated by homology with MetaCyc database (JunGeng/Microbiota-D3), a genome-scale metabolic model of Streptococcus anginosus C238. It holds 4 reactions and 2 genes.

- ATP + dUDP → ADP + dUTP in the system. dUDP kinase (EC 2.7.4.6), encoded by WP_003035659.1.
- ATP + dTMP → ADP + dTDP in the system. thymidylate kinase;dTMP kinase (EC 2.7.4.12, 2.7.4.13, 2.7.4.9), encoded by WP_003034335.1.
- ATP + dTDP → ADP + dTTP in the system. dTDP kinase (EC 2.7.4.6), encoded by WP_003035659.1.
- ATP + dCDP → ADP + dCTP in the system. dCDP kinase (EC 2.7.4.6), encoded by WP_003035659.1.

Genes: WP_003035659.1, WP_003034335.1